Exchange and demand reactions in an organism or community that the file does not name
Subsystem of GCF_001421965 (apachecolab/GEM-Generation-Pipeline), a genome-scale metabolic model of an organism or community that the file does not name. It holds 15 reactions.

Boundary reactions, extracellular space, both ways: Arbutin 6-phosphate; L-Fucose; Myo-Inositol; D-Malate; D-Mannitol 1-phosphate; L-Rhamnose.

Boundary reactions, cytosol, leaves the system: 5'-deoxyribose; 5-Methylthio-5-deoxy-D-ribulose 1-phosphate; 2-Octaprenyl-6-hydroxyphenol; P-Cresol; 4-Hydroxy-benzyl alcohol; S-Adenosyl-4-methylthio-2-oxobutanoate; Heme O C49H56FeN4O5; Molybdate; Siroheme.